iKS1119 (Aruldoss-Immanuel/Community_model): Aminosugar metabolism
Organism: Bacteroides thetaiotaomicron VPI-5482
11 reactions and 15 genes.
The model file names no subsystems; reactions are grouped by the subsystem or pathway that their identifiers have in BiGG, VMH, KEGG or MetaCyc, so a group may be only a fragment of its pathway.

- D-Glucosamine + ATP => H+ + ADP + D-Glucosamine 6-phosphate in the cytosol. hexokinase (D-glucosamine:ATP) (EC 2.7.1.1, 2.7.1.8), encoded by BT_2430.
- Phosphoenolpyruvate + UDP-N-acetyl-D-glucosamine <=> UDP-N-acetyl-3-O-(1-carboxyvinyl)-D-glucosamine + Phosphate in the cytosol. UDP-N-acetylglucosamine 1-carboxyvinyltransferase (EC 2.5.1.7), encoded by BT_2005.
- N-Acetyl-D-glucosamine <=> N-Acetyl-D-mannosamine in the cytosol. N-Acyl-D-glucosamine 2-epimerase (EC 5.1.3.8), encoded by BT_0437 or BT_0453 or BT_3605.
- H2O + UDP-N-acetyl-D-glucosamine <=> H+ + N-Acetyl-D-mannosamine + UDP in the cytosol. UDP-N-acetyl-D-glucosamine 2-epimerase (Hydrolysis) (EC 3.2.1.183, 5.1.3.14, 5.1.3.7), encoded by BT_0383 or (BT_1203 and BT_1202) or BT_0601 or BT_2944.
- N-Acetyl-D-galactosamine + ATP => H+ + ADP + N-Acetyl-D-galactosamine 6-phosphate in the cytosol. N-acetylgalactosamine kinase (6-phosphate), no gene assigned.
- N-Acetyl-D-galactosamine 6-phosphate + H2O => D-galactosamine-6-phosphate + Acetate in the cytosol. N-acetylgalactosamine-6-phosphate amidohydrolase, encoded by (BT_0675 and BT_0676) or BT_3588.
- H2O + D-galactosamine-6-phosphate => Ammonium + D-Tagatose 6-phosphate in the cytosol. Galactosamine-6-phosphate deaminase, no gene assigned.
- D-Galactosamine + ATP => H+ + ADP + D-galactosamine-6-phosphate in the cytosol. hexokinase (D-galactosamine:ATP), no gene assigned.
- D-Glucosamine 1-phosphate + H+ + UTP => UDP-glucosamine + Diphosphate in the cytosol. UDP-glucosamine diphosphorylase, no gene assigned.
- Phosphoenolpyruvate + D-Mannose 6-phosphate + H2O => 2-keto-3-deoxy-D-glycero-D-galactononic acid 9-phosphate + Phosphate in the cytosol. 2-keto-3-deoxy-d-glycero-d-galacto-9-phosphonononic acid (KDN-9-P) synthase, encoded by BT_1714.
- H2O + 2-keto-3-deoxy-D-glycero-D-galactononic acid 9-phosphate => Phosphate + 2-keto-3-deoxy-D-glycero-D-galactononic acid in the cytosol. 2-keto-3deoxy-D-glycero-D-galactononic acid phosphohydrolase, encoded by BT_1713.

Genes: BT_2430, BT_2005, BT_0437, BT_0453, BT_3605, BT_0675, BT_0676, BT_3588, BT_0383, BT_1203, BT_1202, BT_0601, BT_2944, BT_1714, BT_1713